A KEGG organism pathway
Organism: Mycobacterium avium subsp. paratuberculosis MAP4 (Prokaryotes > Bacteria > Actinomycetota > Mycobacterium)
The steps and any description are KEGG's general ones. This genome's genes are matched to them by orthology.
Only part of this genome's gene assignments is listed here.

Reactions
  (3S,6R)-6-Isopropenyl-3-methyl-2-oxo-oxepanone => (5R)-6-Hydroxy-5-isopropenyl-2-methylhexanoate. (3S,6R)-6-Isopropenyl-3-methyl-2-oxo-oxepanone + H2O <=> (5R)-6-Hydroxy-5-isopropenyl-2-methylhexanoate (R06391, EC 3.1.1.83). Catalysed by epsilon-lactone hydrolase: MAP4_1625.
  (4R,7R)-4-Isopropenyl-7-methyl-2-oxo-oxepanone => (3R)-6-Hydroxy-3-isopropenyl-heptanoate. (4R,7R)-4-Isopropenyl-7-methyl-2-oxo-oxepanone + H2O <=> (3R)-6-Hydroxy-3-isopropenyl-heptanoate (R06390, EC 3.1.1.83). Catalysed by epsilon-lactone hydrolase: MAP4_1625.
  Perillyl aldehyde => Perillic acid. Perillyl aldehyde + H2O + NAD+ <=> Perillic acid + NADH + H+ (R06366, EC 1.2.1.3). Catalysed by aldehyde dehydrogenase (NAD+): MAP4_0110, MAP4_0208, MAP4_0263, MAP4_1236, MAP4_1485, MAP4_3105, MAP4_3263.
  (3S,6S)-6-Isopropenyl-3-methyl-2-oxo-oxepanone => (5S)-6-Hydroxy-5-isopropenyl-2-methylhexanoate. (3S,6S)-6-Isopropenyl-3-methyl-2-oxo-oxepanone + H2O <=> (5S)-6-Hydroxy-5-isopropenyl-2-methylhexanoate (R06393, EC 3.1.1.83). Catalysed by epsilon-lactone hydrolase: MAP4_1625.
  (4S,7R)-4-Isopropenyl-7-methyl-2-oxo-oxepanone => (3S)-6-Hydroxy-3-isopropenyl-heptanoate. (4S,7R)-4-Isopropenyl-7-methyl-2-oxo-oxepanone + H2O <=> (3S)-6-Hydroxy-3-isopropenyl-heptanoate (R06392, EC 3.1.1.83). Catalysed by epsilon-lactone hydrolase: MAP4_1625.
  (R)-Limonene => Limonene-1,2-epoxide. (R)-Limonene + NADH + Oxygen + H+ <=> Limonene-1,2-epoxide + NAD+ + H2O (R06398, EC 1.14.13.107). Catalysed by limonene 1,2-monooxygenase: MAP4_2193, MAP4_3422.
  Limonene-1,2-epoxide => Limonene-1,2-diol. Limonene-1,2-epoxide + H2O <=> Limonene-1,2-diol (R05784, EC 3.3.2.8). Catalysed by limonene-1,2-epoxide hydrolase: MAP4_0956.
  (S)-Limonene => (4S)-Limonene-1,2-epoxide. (S)-Limonene + NADH + H+ + Oxygen <=> (4S)-Limonene-1,2-epoxide + NAD+ + H2O (R09385, EC 1.14.13.107). Catalysed by limonene 1,2-monooxygenase: MAP4_2193, MAP4_3422.
  (4S)-Limonene-1,2-epoxide => (1R,2R,4S)-Limonene-1,2-diol. (4S)-Limonene-1,2-epoxide + H2O <=> (1R,2R,4S)-Limonene-1,2-diol (R09387, EC 3.3.2.8). Catalysed by limonene-1,2-epoxide hydrolase: MAP4_0956.
  (S)-Limonene => (4S)-Limonene-1,2-epoxide. (S)-Limonene + NADPH + Oxygen + H+ <=> (4S)-Limonene-1,2-epoxide + NADP+ + H2O (R09389, EC 1.14.13.107). Catalysed by limonene 1,2-monooxygenase: MAP4_2193, MAP4_3422.
  (R)-Limonene => Limonene-1,2-epoxide. (R)-Limonene + NADPH + Oxygen + H+ <=> Limonene-1,2-epoxide + NADP+ + H2O (R09393, EC 1.14.13.107). Catalysed by limonene 1,2-monooxygenase: MAP4_2193, MAP4_3422.

The pathway described above: Limonene and pinene degradation - Mycobacterium avium subsp. paratuberculosis MAP4
KEGG pathway mao00903
Class: Metabolism > Metabolism of terpenoids and polyketides
